One subsystem of Ralstonia solanacearum GMI1000 iRP1476 (SysBioInra/RBApy), a genome-scale metabolic model of Ralstonia pseudosolanacearum GMI1000: 18 reactions and 17 genes.

reaction | equation | compartment | EC | gene rule | PMID
Nalidixate transport via efflux pump | Nalidixate [periplasm] + proton H [periplasm] -> Nalidixate [boundary] + proton H [cytoplasm] | several | - | RSc0010 and RSc0011 and RSc0009 | -
Chloramphenicol transport via TolC system | proton H [periplasm] + Chloramphenicol [periplasm] -> proton H [cytoplasm] + Chloramphenicol [boundary] | several | - | (RSp0817 and RSp0819 and RSp0818) or (RSp0313 and RSp0312 and RSp0311) or (RSc1852 and RSc1853 and RSc1851) or (RSc0010 and RSc0011 and RSc0009) or (RSc0695 and RSc1293) | -
Esculetin transport via efflux pump | Esculetin [periplasm] + proton H [periplasm] -> proton H [cytoplasm] + Esculetin [boundary] | several | - | (RSp0283) or (RSc0010 and RSc0011 and RSc0009) | -
Caffeate transport via efflux pump | proton H [periplasm] + Caffeate [periplasm] -> proton H [cytoplasm] + Caffeate [boundary] | several | - | RSc0010 and RSc0011 and RSc0009 | -
Rifampin transport via TolC system | proton H [periplasm] + rifampin [periplasm] -> proton H [cytoplasm] + rifampin [boundary] | several | - | (RSp0817 and RSp0819 and RSp0818) or (RSp0313 and RSp0312 and RSp0311) or (RSc1852 and RSc1853 and RSc1851) or (RSc0010 and RSc0011 and RSc0009) or (RSc0695 and RSc1293) | -
Minocycline transport via TolC system | proton H [periplasm] + minocycline [periplasm] -> Minocycline [boundary] + proton H [cytoplasm] | several | - | (RSp0817 and RSp0819 and RSp0818) or (RSp0313 and RSp0312 and RSp0311) or (RSc1852 and RSc1853 and RSc1851) or (RSc0010 and RSc0011 and RSc0009) or (RSc0695 and RSc1293) | -
Resorcinol transport via efflux pump | proton H [periplasm] + Resorcinol [periplasm] -> proton H [cytoplasm] + Resorcinol [boundary] | several | - | RSc0010 and RSc0011 and RSc0009 | -
Doxorubicin transport via TolC system | proton H [periplasm] + doxorubicin [periplasm] -> proton H [cytoplasm] + doxorubicin [boundary] | several | - | (RSp0817 and RSp0819 and RSp0818) or (RSp0313 and RSp0312 and RSp0311) or (RSc1852 and RSc1853 and RSc1851) or (RSc0010 and RSc0011 and RSc0009) or (RSc0695 and RSc1293) | -
Fusidic acid transport via TolC system | proton H [periplasm] + fusidic_acid [periplasm] -> proton H [cytoplasm] + fusidic_acid [boundary] | several | - | (RSp0817 and RSp0819 and RSp0818) or (RSp0313 and RSp0312 and RSp0311) or (RSc1852 and RSc1853 and RSc1851) or (RSc0010 and RSc0011 and RSc0009) or (RSc0695 and RSc1293) | -
Acriflavine transport via efflux pump | proton H [periplasm] + Acriflavine [periplasm] -> proton H [cytoplasm] + Acriflavine [boundary] | several | - | (RSp0283) or (RSc0010 and RSc0011 and RSc0009) | -
arsenite efflux via ATP hydrolysis periplasm | Arsenite [cytoplasm] + H2O [cytoplasm] + ATP [cytoplasm] -> Phosphate [cytoplasm] + ADP [cytoplasm] + Arsenite [periplasm] + proton H [cytoplasm] | several | 3.6.3.16 | NoAssignment | -
Ampicillin transport via efflux pump | Ampicillin [periplasm] + proton H [periplasm] -> proton H [cytoplasm] + Ampicillin [boundary] | several | - | RSc0010 and RSc0011 and RSc0009 | -
Novobiocin transport via TolC system | novobiocin [periplasm] + proton H [periplasm] -> novobiocin [boundary] + proton H [cytoplasm] | several | - | (RSp0817 and RSp0819 and RSp0818) or (RSp0313 and RSp0312 and RSp0311) or (RSc1852 and RSc1853 and RSc1851) or (RSc0010 and RSc0011 and RSc0009) or (RSc0695 and RSc1293) | -
Tetracycline transport via TolC system | proton H [periplasm] + tetracycline [periplasm] -> tetracycline [boundary] + proton H [cytoplasm] | several | - | (RSp0817 and RSp0819 and RSp0818) or (RSp0313 and RSp0312 and RSp0311) or (RSc1852 and RSc1853 and RSc1851) or (RSc0010 and RSc0011 and RSc0009) or (RSc0695 and RSc1293) | -
Berberine transport via efflux pump | proton H [periplasm] + Berberine [periplasm] -> Berberine [boundary] + proton H [cytoplasm] | several | - | RSc0010 and RSc0011 and RSc0009 | -
Tomatine transport via efflux pump | Tomatine [periplasm] + proton H [periplasm] -> proton H [cytoplasm] + Tomatine [boundary] | several | - | (RSp0283) or (RSc0010 and RSc0011 and RSc0009) | -
Fusarate transport via efflux pump | Fusarate [periplasm] + proton H [periplasm] -> proton H [cytoplasm] + Fusarate [boundary] | several | - | RSc0010 and RSc0011 and RSc0009 | -
L canavanine efflux via proton antiport periplasm | proton H [periplasm] + L_canavanine [cytoplasm] -> L_canavanine [boundary] + proton H [cytoplasm] | several | - | RSc2024 | -

Subsystem: Efflux pump